# Biosynthesis of secondary metabolites - Sphingomonas hankookensis (part 2 of 3)
KEGG pathway shan01110
Organism: Sphingomonas hankookensis (Prokaryotes > Bacteria > Alphaproteobacteria > Sphingomonas)
Projected from a reference pathway through KEGG orthologs, so not all of it need apply to this organism.

Ubiquinone biosynthesis, prokaryotes, chorismate (+ polyprenyl-PP) => ubiquinol (module M00117, partly present):
6. 2-Polyprenyl-6-methoxyphenol <=> 2-Methoxy-6-all-trans-polyprenyl-1,4-benzoquinol. 2-Polyprenyl-6-methoxyphenol + Oxygen <=> 2-Methoxy-6-all-trans-polyprenyl-1,4-benzoquinol + H2O (R12658, EC 1.14.13.-). Catalysed by 2-octaprenyl-6-methoxyphenol hydroxylase: PPZ50_00255.
7. 2-Methoxy-6-all-trans-polyprenyl-1,4-benzoquinol <=> 5-Methoxy-2-methyl-3-(all-trans-polyprenyl)benzene-1,4-diol. S-Adenosyl-L-methionine + 2-Methoxy-6-all-trans-polyprenyl-1,4-benzoquinol <=> S-Adenosyl-L-homocysteine + 5-Methoxy-2-methyl-3-(all-trans-polyprenyl)benzene-1,4-diol (R09737, EC 2.1.1.201). Catalysed by demethylmenaquinone methyltransferase / 2-methoxy-6-polyprenyl-1,4-benzoquinol methylase: PPZ50_16745.
8. 5-Methoxy-2-methyl-3-(all-trans-polyprenyl)benzene-1,4-diol <=> 3-Demethylubiquinol. 5-Methoxy-2-methyl-3-(all-trans-polyprenyl)benzene-1,4-diol + Reduced acceptor + Oxygen <=> 3-Demethylubiquinol + Acceptor + H2O (R12067, EC 1.14.99.60). Catalysed by 3-demethoxyubiquinol 3-hydroxylase: PPZ50_01545.
9. 3-Demethylubiquinol <=> Ubiquinol. S-Adenosyl-L-methionine + 3-Demethylubiquinol <=> S-Adenosyl-L-homocysteine + Ubiquinol (R12657, EC 2.1.1.64). Catalysed by 2-polyprenyl-6-hydroxyphenyl methylase / 3-demethylubiquinone-9 3-methyltransferase: ubiG.

Ornithine-ammonia cycle (module M00978, partly present):
1. Ammonia <=> L-Glutamine. ATP + L-Glutamate + Ammonia <=> ADP + Orthophosphate + L-Glutamine (R00253, EC 6.3.1.2). Catalysed by glutamine synthetase: glnA (PPZ50_15345).
2. L-Glutamine <=> Carbamoyl phosphate. 2 ATP + L-Glutamine + HCO3- + H2O <=> 2 ADP + Orthophosphate + L-Glutamate + Carbamoyl phosphate (R00575, EC 6.3.5.5). Catalysed by carbamoyl-phosphate synthase large subunit: carB (PPZ50_09550); carbamoyl-phosphate synthase small subunit: carA (PPZ50_09540).
3. Carbamoyl phosphate <=> L-Citrulline. Carbamoyl phosphate + L-Ornithine <=> Orthophosphate + L-Citrulline (R01398, EC 2.1.3.3). Catalysed by ornithine carbamoyltransferase: argF (PPZ50_12565).
4. L-Citrulline <=> N-(L-Arginino)succinate. ATP + L-Citrulline + L-Aspartate <=> AMP + Diphosphate + N-(L-Arginino)succinate (R01954, EC 6.3.4.5). Catalysed by argininosuccinate synthase: PPZ50_02980.
5. N-(L-Arginino)succinate <=> L-Arginine. N-(L-Arginino)succinate <=> Fumarate + L-Arginine (R01086, EC 4.3.2.1). Catalysed by argininosuccinate lyase: argH (PPZ50_05240).
6. L-Arginine <=> CO2 + Ammonia. Reaction R13308. No gene is listed for this step.

Pantothenate biosynthesis, valine/L-aspartate => pantothenate (module M00119, partly present):
1. L-Valine <=> 3-Methyl-2-oxobutanoic acid. Reaction R01214 (PPZ50_12710), as in step 5 of module M00019.
2. 3-Methyl-2-oxobutanoic acid <=> 2-Dehydropantoate. 5,10-Methylenetetrahydrofolate + 3-Methyl-2-oxobutanoic acid + H2O <=> Tetrahydrofolate + 2-Dehydropantoate (R01226, EC 2.1.2.11). Catalysed by 3-methyl-2-oxobutanoate hydroxymethyltransferase: panB (PPZ50_14070).
3. 2-Dehydropantoate <=> (R)-Pantoate. Reaction R02472. No gene is listed for this step.
4. New starting compound: L-Aspartate <=> beta-Alanine. Reaction R00489. No gene is listed for this step.
5. (R)-Pantoate + beta-Alanine <=> Pantothenate. ATP + (R)-Pantoate + beta-Alanine <=> AMP + Diphosphate + Pantothenate (R02473, EC 6.3.2.1). Catalysed by pantoate--beta-alanine ligase: panC (PPZ50_00445).

Trehalose biosynthesis, D-glucose-1P => trehalose (module M00565, partly present):
1. D-Glucose 1-phosphate <=> ADP-glucose. ATP + D-Glucose 1-phosphate <=> Diphosphate + ADP-glucose (R00948, EC 2.7.7.27). Catalysed by glucose-1-phosphate adenylyltransferase: glgC (PPZ50_09835).
2. ADP-glucose <=> Amylose. ADP-glucose + Amylose <=> ADP + Amylose (R02421, EC 2.4.1.21). Catalysed by starch synthase: glgA (PPZ50_09830).
3. Amylose <=> Starch (R02110, EC 2.4.1.18). Catalysed by 1,4-alpha-glucan branching enzyme: glgB (PPZ50_09840).
4. Starch <=> Maltodextrin. Reaction R11261. No gene is listed for this step.
5. Maltodextrin <=> 1-alpha-D-[(1->4)-alpha-D-Glucosyl](n-1)-alpha-D-glucopyranoside. Reaction R01824. No gene is listed for this step.
6. 1-alpha-D-[(1->4)-alpha-D-Glucosyl](n-1)-alpha-D-glucopyranoside <=> alpha,alpha-Trehalose. Reaction R11256. No gene is listed for this step.

C10-C20 isoprenoid biosynthesis, bacteria (module M00364, partly present):
1. Dimethylallyl diphosphate + Isopentenyl diphosphate <=> Geranyl diphosphate. Dimethylallyl diphosphate + Isopentenyl diphosphate <=> Diphosphate + Geranyl diphosphate (R01658, EC 2.5.1.1). Catalysed by farnesyl diphosphate synthase: PPZ50_08990.
2. Geranyl diphosphate + Isopentenyl diphosphate <=> trans,trans-Farnesyl diphosphate. Geranyl diphosphate + Isopentenyl diphosphate <=> Diphosphate + trans,trans-Farnesyl diphosphate (R02003, EC 2.5.1.10). Catalysed by farnesyl diphosphate synthase: PPZ50_08990.
3. trans,trans-Farnesyl diphosphate + Isopentenyl diphosphate <=> Geranylgeranyl diphosphate. Reaction R02061. No gene is listed for this step.

Zeaxanthin biosynthesis, lycopene => beta-carotene => zeaxanthin (module M01045, partly present):
1. Lycopene <=> gamma-Carotene. Reaction R05341. No gene is listed for this step.
2. gamma-Carotene <=> beta-Carotene. Reaction R03824. No gene is listed for this step.
3. beta-Carotene <=> beta-Cryptoxanthin. beta-Carotene + 2 Reduced ferredoxin + H+ + Oxygen <=> beta-Cryptoxanthin + 2 Oxidized ferredoxin + H2O (R07558, EC 1.14.15.24). Catalysed by beta-carotene 3-hydroxylase: PPZ50_01740.
4. beta-Cryptoxanthin <=> Zeaxanthin. beta-Cryptoxanthin + 2 Reduced ferredoxin + H+ + Oxygen <=> Zeaxanthin + 2 Oxidized ferredoxin + H2O (R07559, EC 1.14.15.24). Catalysed by beta-carotene 3-hydroxylase: PPZ50_01740.

Further reactions:
Delta7-Avenasterol <=> 5-Dehydroavenasterol. Delta7-Avenasterol + 2 Ferrocytochrome b5 + Oxygen + 2 H+ <=> 5-Dehydroavenasterol + 2 Ferricytochrome b5 + 2 H2O (R07486, EC 1.14.19.20). Catalysed by Delta7-sterol 5-desaturase: PPZ50_03080.
Episterol <=> 5-Dehydroepisterol. Episterol + 2 Ferrocytochrome b5 + Oxygen + 2 H+ <=> 5-Dehydroepisterol + 2 Ferricytochrome b5 + 2 H2O (R07491, EC 1.14.19.20). Catalysed by Delta7-sterol 5-desaturase: PPZ50_03080.
3-Oxo-OPC8-CoA <=> OPC6-CoA. OPC6-CoA + Acetyl-CoA <=> CoA + 3-Oxo-OPC8-CoA (R07891, EC 2.3.1.16). Catalysed by acetyl-CoA acyltransferase: PPZ50_18750.
3-Oxo-OPC6-CoA <=> OPC4-CoA. OPC4-CoA + Acetyl-CoA <=> CoA + 3-Oxo-OPC6-CoA (R07895, EC 2.3.1.16). Catalysed by acetyl-CoA acyltransferase: PPZ50_18750.
3-Oxo-OPC4-CoA <=> (+)-7-Isojasmonic acid CoA. (+)-7-Isojasmonic acid CoA + Acetyl-CoA <=> CoA + 3-Oxo-OPC4-CoA (R07899, EC 2.3.1.16). Catalysed by acetyl-CoA acyltransferase: PPZ50_18750.
Acetyl-CoA <=> Acetoacetyl-CoA. 2 Acetyl-CoA <=> CoA + Acetoacetyl-CoA (R00238, EC 2.3.1.16, 2.3.1.9). Catalysed by acetyl-CoA C-acetyltransferase: PPZ50_01495, PPZ50_11850, PPZ50_12705; acetyl-CoA acyltransferase: PPZ50_18750.
2-Phosphoglycolate <=> Glycolate. 2-Phosphoglycolate + H2O <=> Glycolate + Orthophosphate (R01334, EC 3.1.3.18). Catalysed by phosphoglycolate phosphatase: PPZ50_00105, PPZ50_15970.
Hydrogen peroxide <=> Oxygen. 2 Hydrogen peroxide <=> Oxygen + 2 H2O (R00009, EC 1.11.1.6). Catalysed by catalase: PPZ50_18055.
Glycine <=> L-Serine. 5,10-Methylenetetrahydrofolate + Glycine + H2O <=> Tetrahydrofolate + L-Serine (R00945, EC 2.1.2.1). Catalysed by glycine hydroxymethyltransferase: PPZ50_04590.
Hydroxypyruvate <=> D-Glycerate. D-Glycerate + NAD+ <=> Hydroxypyruvate + NADH + H+ (R01388, EC 1.1.1.26, 1.1.1.81). Catalysed by glyoxylate reductase: PPZ50_12995; glyoxylate/hydroxypyruvate reductase: PPZ50_09275.
Hydroxypyruvate <=> D-Glycerate. D-Glycerate + NADP+ <=> Hydroxypyruvate + NADPH + H+ (R01392, EC 1.1.1.79, 1.1.1.81). Catalysed by glyoxylate/hydroxypyruvate reductase: PPZ50_09275.
Glycine <=> Ammonia. Glycine + Tetrahydrofolate + NAD+ <=> 5,10-Methylenetetrahydrofolate + Ammonia + CO2 + NADH + H+ (R01221, EC 1.4.1.27). Catalysed by glycine cleavage system P protein (glycine dehydrogenase) subunit 1: gcvPA (PPZ50_06505); glycine cleavage system P protein (glycine dehydrogenase) subunit 2: gcvPB (PPZ50_06510); dihydrolipoyl dehydrogenase: lpdA (PPZ50_01460), lpdA (PPZ50_13330); glycine cleavage system T protein (aminomethyltransferase): gcvT (PPZ50_06495); glycine cleavage system H protein: gcvH (PPZ50_06500).
Demethylmenaquinol <=> Menaquinol. Demethylmenaquinol + S-Adenosyl-L-methionine <=> Menaquinol + S-Adenosyl-L-homocysteine (R09736, EC 2.1.1.163). Catalysed by demethylmenaquinone methyltransferase / 2-methoxy-6-polyprenyl-1,4-benzoquinol methylase: PPZ50_16745.
D-Mannose 6-phosphate <=> D-Mannose 1-phosphate (R01818, EC 5.4.2.8). Catalysed by phosphomannomutase: PPZ50_00430.
D-Mannose 1-phosphate <=> GDP-mannose. GTP + D-Mannose 1-phosphate <=> Diphosphate + GDP-mannose (R00885, EC 2.7.7.13). Catalysed by mannose-1-phosphate guanylyltransferase: PPZ50_16430.
L-Galactose <=> L-Galactono-1,4-lactone. L-Galactose + NAD+ <=> L-Galactono-1,4-lactone + NADH + H+ (R07675, EC 1.1.1.122). Catalysed by D-threo-aldose 1-dehydrogenase: PPZ50_04540.
Glycine <=> 5-Aminolevulinate. Succinyl-CoA + Glycine <=> 5-Aminolevulinate + CoA + CO2 (R00830, EC 2.3.1.37). Catalysed by 5-aminolevulinate synthase: hemA (PPZ50_04615).
Uroporphyrinogen III <=> Precorrin 2. 2 S-Adenosyl-L-methionine + Uroporphyrinogen III <=> 2 S-Adenosyl-L-homocysteine + Precorrin 2 (R03194, EC 2.1.1.107). Catalysed by uroporphyrin-III C-methyltransferase: cobA (PPZ50_13050).
Anthraniloyl-CoA <=> 2-Methylquinolin-4-ol. Anthraniloyl-CoA + 2 Malonyl-CoA <=> 2-Methylquinolin-4-ol + 3 CO2 + 3 CoA (R12049, EC 2.3.1.-). Catalysed by acyl carrier protein: PPZ50_12320, PPZ50_12450.
Indoleglycerol phosphate <=> Indole. Indoleglycerol phosphate <=> Indole + D-Glyceraldehyde 3-phosphate (R02340, EC 4.2.1.20). Catalysed by tryptophan synthase alpha chain: trpA; tryptophan synthase beta chain: trpB.
L-Methionine <=> S-Adenosyl-L-methionine. Orthophosphate + Diphosphate + S-Adenosyl-L-methionine <=> ATP + L-Methionine + H2O (R00177, EC 2.5.1.6). Catalysed by S-adenosylmethionine synthetase: metK (PPZ50_13890).
L-Tryptophan <=> 7-Chloro-L-tryptophan. L-Tryptophan + FADH2 + Cl- + Oxygen + H+ <=> 7-Chloro-L-tryptophan + FAD + 2 H2O (R09570, EC 1.14.19.9). Catalysed by tryptophan 7-halogenase: PPZ50_09800, PPZ50_11140, PPZ50_11180, PPZ50_12880, PPZ50_13135, PPZ50_13140, PPZ50_13150, PPZ50_14215, PPZ50_16250, PPZ50_16260.
dTDP-4-dehydro-beta-L-rhamnose <=> dTDP-L-rhamnose. dTDP-L-rhamnose + NADP+ <=> dTDP-4-dehydro-beta-L-rhamnose + NADPH + H+ (R02777, EC 1.1.1.133). Catalysed by dTDP-4-dehydrorhamnose reductase: PPZ50_17015.
alpha-Carotene <=> Zeinoxanthin. alpha-Carotene + 2 Reduced ferredoxin + H+ + Oxygen <=> Zeinoxanthin + 2 Oxidized ferredoxin + H2O (R07530, EC 1.14.15.24). Catalysed by beta-carotene 3-hydroxylase: PPZ50_01740.
Canthaxanthin <=> Phoenicoxanthin. Canthaxanthin + 2 Reduced ferredoxin + H+ + Oxygen <=> Phoenicoxanthin + 2 Oxidized ferredoxin + H2O (R07568, EC 1.14.15.24). Catalysed by beta-carotene 3-hydroxylase: PPZ50_01740.
Phoenicoxanthin <=> Astaxanthin. Phoenicoxanthin + 2 Reduced ferredoxin + H+ + Oxygen <=> Astaxanthin + 2 Oxidized ferredoxin + H2O (R07572, EC 1.14.15.24). Catalysed by beta-carotene 3-hydroxylase: PPZ50_01740.
L-Arogenate <=> L-Phenylalanine. L-Arogenate <=> L-Phenylalanine + H2O + CO2 (R00691, EC 4.2.1.51). Catalysed by prephenate dehydratase: PPZ50_03025.
L-Glutamate + L-Cysteine => gamma-L-Glutamyl-L-cysteine. ATP + L-Glutamate + L-Cysteine <=> ADP + Orthophosphate + gamma-L-Glutamyl-L-cysteine (R00894, EC 6.3.2.2). Catalysed by glutamate---cysteine ligase: PPZ50_13755.
L-Histidine => Hercynine. L-Histidine + 3 S-Adenosyl-L-methionine + H+ <=> Hercynine + 3 S-Adenosyl-L-homocysteine (R01169, EC 2.1.1.44). Catalysed by L-histidine Nalpha-methyltransferase: egtD (PPZ50_04305).
trans,trans-Farnesyl diphosphate <=> di-trans,poly-cis-Undecaprenyl diphosphate. trans,trans-Farnesyl diphosphate + 8 Isopentenyl diphosphate <=> di-trans,poly-cis-Undecaprenyl diphosphate + 8 Diphosphate (R06447, EC 2.5.1.31). Catalysed by undecaprenyl diphosphate synthase: uppS (PPZ50_11405).
trans,trans-Farnesyl diphosphate <=> all-trans-Octaprenyl diphosphate. trans,trans-Farnesyl diphosphate + 5 Isopentenyl diphosphate <=> all-trans-Octaprenyl diphosphate + 5 Diphosphate (R09248, EC 2.5.1.90). Catalysed by octaprenyl-diphosphate synthase: PPZ50_02210.
Acyl-carrier protein + Malonyl-CoA <=> Malonyl-[acyl-carrier protein]. Malonyl-CoA + Acyl-carrier protein <=> CoA + Malonyl-[acyl-carrier protein] (R01626, EC 2.3.1.39). Catalysed by [acyl-carrier-protein] S-malonyltransferase: fabD (PPZ50_12340).
Acetyl-CoA <=> Malonyl-CoA. ATP + Acetyl-CoA + HCO3- <=> ADP + Orthophosphate + Malonyl-CoA (R00742, EC 6.4.1.2). Catalysed by acetyl-CoA carboxylase, biotin carboxylase subunit: accC (PPZ50_04400); acetyl-CoA carboxylase carboxyl transferase subunit alpha: PPZ50_11730; acetyl-CoA carboxylase carboxyl transferase subunit beta: accD (PPZ50_07680); acetyl-CoA carboxylase biotin carboxyl carrier protein: accB (PPZ50_04405).
Acetaldehyde <=> Acetate. Acetaldehyde + NAD+ + H2O <=> Acetate + NADH + H+ (R00710, EC 1.2.1.3). Catalysed by aldehyde dehydrogenase (NAD+): PPZ50_10810.
Acetate <=> Acetyl-CoA. ATP + Acetate + CoA <=> AMP + Diphosphate + Acetyl-CoA (R00235, EC 6.2.1.1). Catalysed by acetyl-CoA synthetase: acs (PPZ50_05770).
Propanoyl-CoA + Acetyl-CoA <=> 2-Methylacetoacetyl-CoA. Propanoyl-CoA + Acetyl-CoA <=> CoA + 2-Methylacetoacetyl-CoA (R00927, EC 2.3.1.16). Catalysed by acetyl-CoA acyltransferase: PPZ50_18750.
cis-beta-D-Glucosyl-2-hydroxycinnamate <=> cis-2-Hydroxycinnamate. cis-beta-D-Glucosyl-2-hydroxycinnamate + H2O <=> cis-2-Hydroxycinnamate + D-Glucose (R04998, EC 3.2.1.21). Catalysed by beta-glucosidase: PPZ50_00615, PPZ50_06135, PPZ50_09755, PPZ50_10970, PPZ50_11365, PPZ50_14195, PPZ50_14700; beta-glucosidase: PPZ50_10980.
Malonyl-CoA <=> Dodecanoyl-[acyl-carrier protein]. Malonyl-CoA + Acetyl-CoA <=> Dodecanoyl-[acyl-carrier protein] (R11671). Catalysed by 3-oxoacyl-[acyl-carrier protein] reductase: PPZ50_02690, PPZ50_10815, fabG (PPZ50_12330); enoyl-[acyl-carrier protein] reductase I: fabI (PPZ50_06770); [acyl-carrier-protein] S-malonyltransferase: fabD.
L-Aspartate <=> Oxaloacetate. L-Aspartate + 2-Oxoglutarate <=> Oxaloacetate + L-Glutamate (R00355, EC 2.6.1.1). Catalysed by aspartate aminotransferase: PPZ50_02315.
Oxaloacetate <=> Phosphoenolpyruvate. ATP + Oxaloacetate <=> ADP + Phosphoenolpyruvate + CO2 (R00341, EC 4.1.1.49). Catalysed by phosphoenolpyruvate carboxykinase (ATP): PPZ50_14875.
Pyruvate <=> Phosphoenolpyruvate. ATP + Pyruvate <=> ADP + Phosphoenolpyruvate (R00200, EC 2.7.1.40). Catalysed by pyruvate kinase: pyk (PPZ50_07085).
Pyruvate <=> Acetyl-CoA. Pyruvate + CoA + NAD+ <=> Acetyl-CoA + CO2 + NADH + H+ (R00209, EC 1.2.1.104). Catalysed by pyruvate dehydrogenase E1 component subunit alpha: pdhA (PPZ50_09620); pyruvate dehydrogenase E1 component subunit beta: PPZ50_09625; dihydrolipoyl dehydrogenase: lpdA; pyruvate dehydrogenase E2 component (dihydrolipoyllysine-residue acetyltransferase): PPZ50_13345.
Feruloyl-CoA <=> 4-Hydroxy-3-methoxyphenyl-beta-hydroxypropanoyl-CoA. Feruloyl-CoA + H2O <=> 4-Hydroxy-3-methoxyphenyl-beta-hydroxypropanoyl-CoA (R05772, EC 4.1.2.61). Catalysed by feruloyl-CoA hydratase/lyase: PPZ50_03375.
4-Hydroxy-3-methoxyphenyl-beta-hydroxypropanoyl-CoA <=> 4-Hydroxy-3-methoxy-benzaldehyde. 4-Hydroxy-3-methoxyphenyl-beta-hydroxypropanoyl-CoA <=> 4-Hydroxy-3-methoxy-benzaldehyde + Acetyl-CoA (R05773, EC 4.1.2.61). Catalysed by feruloyl-CoA hydratase/lyase: PPZ50_03375.
Sinapyl alcohol <=> Syringyl lignin (R03919, EC 1.11.1.21). Catalysed by catalase-peroxidase: katG (PPZ50_18690).
L-Tyrosine <=> 3-(4-Hydroxyphenyl)pyruvate. L-Tyrosine + 2-Oxoglutarate <=> 3-(4-Hydroxyphenyl)pyruvate + L-Glutamate (R00734, EC 2.6.1.1, 2.6.1.57, 2.6.1.9). Catalysed by aspartate aminotransferase: PPZ50_02315; histidinol-phosphate aminotransferase: hisC; aromatic-amino-acid transaminase: PPZ50_02440.
Coniferyl alcohol <=> Guaiacyl lignin (R02596, EC 1.11.1.21). Catalysed by catalase-peroxidase: katG.
4-Coumaryl alcohol <=> p-Hydroxyphenyl lignin (R04007, EC 1.11.1.21). Catalysed by catalase-peroxidase: katG.
Dimethylallyl diphosphate <=> tRNA containing 6-isopentenyladenosine. Dimethylallyl diphosphate + tRNA adenine <=> Diphosphate + tRNA containing 6-isopentenyladenosine (R01122, EC 2.5.1.75). Catalysed by tRNA dimethylallyltransferase: miaA (PPZ50_11625).
Dimethylallyl diphosphate <=> 1-Hydroxy-2-methyl-2-butenyl 4-diphosphate. Dimethylallyl diphosphate + 2 Oxidized ferredoxin + H2O <=> 1-Hydroxy-2-methyl-2-butenyl 4-diphosphate + 2 Reduced ferredoxin + 2 H+ (R08210, EC 1.17.7.4). Catalysed by 4-hydroxy-3-methylbut-2-en-1-yl diphosphate reductase: ispH.
Menaquinone <=> Menaquinol. Menaquinone + H+ + NADH <=> Menaquinol + NAD+ (R02964, EC 1.6.5.2). Catalysed by NAD(P)H dehydrogenase (quinone): wrbA (PPZ50_13400); NAD(P)H dehydrogenase (quinone): PPZ50_08600.
Isochorismate <=> Salicylate. Isochorismate <=> Salicylate + Pyruvate (R06602, EC 4.2.99.21). Catalysed by isochorismate pyruvate lyase: PPZ50_04570.
Phylloquinol <=> Phylloquinone. Phylloquinone + NADH + H+ <=> Phylloquinol + NAD+ (R03816, EC 1.6.5.2). Catalysed by NAD(P)H dehydrogenase (quinone): wrbA; NAD(P)H dehydrogenase (quinone): PPZ50_08600.
L-Valine <=> 3-Methyl-2-oxobutanoic acid. L-Valine + H2O + NAD+ <=> 3-Methyl-2-oxobutanoic acid + Ammonia + NADH + H+ (R01434, EC 1.4.1.9). Catalysed by leucine dehydrogenase: PPZ50_11455.
L-Isoleucine <=> (S)-3-Methyl-2-oxopentanoic acid. L-Isoleucine + NAD+ + H2O <=> (S)-3-Methyl-2-oxopentanoic acid + Ammonia + NADH + H+ (R02196, EC 1.4.1.9). Catalysed by leucine dehydrogenase: PPZ50_11455.
2-Oxoglutarate <=> Succinyl-CoA. 2-Oxoglutarate + CoA + NAD+ <=> Succinyl-CoA + CO2 + NADH + H+ (R08549, EC 1.2.1.105). Catalysed by 2-oxoglutarate dehydrogenase E1 component: PPZ50_01445; dihydrolipoyl dehydrogenase: lpdA; 2-oxoglutarate dehydrogenase E2 component (dihydrolipoamide succinyltransferase): odhB (PPZ50_01450).
L-Glutamate <=> 2-Oxoglutarate. 2 L-Glutamate + NADP+ <=> L-Glutamine + 2-Oxoglutarate + NADPH + H+ (R00114, EC 1.4.1.13). Catalysed by glutamate synthase (NADPH) large chain: gltB (PPZ50_03195); glutamate synthase (NADPH) small chain: PPZ50_03185.
L-Glutamate <=> L-Glutamyl 5-phosphate. ATP + L-Glutamate <=> ADP + L-Glutamyl 5-phosphate (R00239, EC 2.7.2.11). Catalysed by glutamate 5-kinase: proB (PPZ50_12440).
L-Glutamate <=> N-Acetyl-L-glutamate. Acetyl-CoA + L-Glutamate <=> CoA + N-Acetyl-L-glutamate (R00259, EC 2.3.1.1). Catalysed by glutamate N-acetyltransferase / amino-acid N-acetyltransferase: argJ (PPZ50_13595).
N-Acetyl-L-glutamate <=> N-Acetyl-L-glutamate 5-phosphate. ATP + N-Acetyl-L-glutamate <=> ADP + N-Acetyl-L-glutamate 5-phosphate (R02649, EC 2.7.2.8). Catalysed by acetylglutamate kinase: argB (PPZ50_04340).
Uroporphyrinogen I <=> Coproporphyrinogen I. Uroporphyrinogen I <=> Coproporphyrinogen I + 4 CO2 (R04972, EC 4.1.1.37). Catalysed by uroporphyrinogen decarboxylase: hemE.
Heme <=> Heme O. Heme + H2O + trans,trans-Farnesyl diphosphate <=> Heme O + Diphosphate (R07411, EC 2.5.1.141). Catalysed by heme o synthase: PPZ50_04160.
Heme O <=> Heme A. Heme O + H2O + 2 Acceptor <=> Heme A + 2 Reduced acceptor (R07412, EC 1.17.99.9). Catalysed by heme a synthase: PPZ50_08975.
Heme <=> Biliverdin-IX-delta. Heme + 3 Reduced acceptor + 3 Oxygen <=> Biliverdin-IX-delta + CO + Fe2+ + 3 Acceptor + 3 H2O (R11816, EC 1.14.99.58). Catalysed by heme oxygenase (biliverdin-IX-beta and delta-forming): PPZ50_13265.
3-Phospho-D-glycerate <=> 3-Phospho-D-glyceroyl phosphate. ATP + 3-Phospho-D-glycerate <=> ADP + 3-Phospho-D-glyceroyl phosphate (R01512, EC 2.7.2.3). Catalysed by phosphoglycerate kinase: PPZ50_09335.
3-Phospho-D-glycerate <=> 3-Phosphonooxypyruvate. 3-Phospho-D-glycerate + NAD+ <=> 3-Phosphonooxypyruvate + NADH + H+ (R01513, EC 1.1.1.95). Catalysed by D-3-phosphoglycerate dehydrogenase / 2-oxoglutarate reductase: serA (PPZ50_02725).
L-Serine <=> Pyruvate. L-Serine <=> Pyruvate + Ammonia (R00220, EC 4.3.1.17, 4.3.1.19). Catalysed by L-serine dehydratase: PPZ50_15890; threonine dehydratase: PPZ50_10155, PPZ50_13440.
L-Serine <=> O-Phospho-L-serine. O-Phospho-L-serine + H2O <=> L-Serine + Orthophosphate (R00582, EC 3.1.3.3). Catalysed by phosphoserine phosphatase: serB (PPZ50_11620).
O-Phospho-L-serine <=> 3-Phosphonooxypyruvate. O-Phospho-L-serine + 2-Oxoglutarate <=> 3-Phosphonooxypyruvate + L-Glutamate (R04173, EC 2.6.1.52). Catalysed by phosphoserine aminotransferase: PPZ50_02720.
L-Cystathionine <=> L-Homocysteine. L-Cystathionine + H2O <=> L-Homocysteine + Ammonia + Pyruvate (R01286, EC 4.4.1.13). Catalysed by cysteine-S-conjugate beta-lyase: metC (PPZ50_02945).
L-Homocysteine <=> L-Methionine. 5-Methyltetrahydrofolate + L-Homocysteine <=> Tetrahydrofolate + L-Methionine (R00946, EC 2.1.1.13). Catalysed by 5-methyltetrahydrofolate--homocysteine methyltransferase: PPZ50_10050, metH (PPZ50_10055).
2-(2'-Methylthio)ethylmalic acid <=> 3-(2'-Methylthio)ethylmalic acid (R08620, EC 4.2.1.170). Catalysed by 3-isopropylmalate/(R)-2-methylmalate dehydratase large subunit: leuC.
2-Oxo-5-methylthiopentanoic acid <=> Homomethionine. 2-Oxo-5-methylthiopentanoic acid + L-Amino acid <=> Homomethionine + 2-Oxo acid (R08622, EC 2.6.1.-). Catalysed by branched-chain amino acid aminotransferase: PPZ50_12710.
2-Phospho-D-glycerate <=> Phosphoenolpyruvate. 2-Phospho-D-glycerate <=> Phosphoenolpyruvate + H2O (R00658, EC 4.2.1.11). Catalysed by enolase 1/2/3: eno (PPZ50_09590).
2-Phospho-D-glycerate <=> 3-Phospho-D-glycerate (R01518, EC 5.4.2.11). Catalysed by 2,3-bisphosphoglycerate-dependent phosphoglycerate mutase: gpmA (PPZ50_13480).
Ammonia <=> L-Glutamine. L-Glutamine + H2O <=> L-Glutamate + Ammonia (R00256, EC 3.5.1.2, 6.3.5.5). Catalysed by glutaminase: glsA (PPZ50_06020), PPZ50_15450; carbamoyl-phosphate synthase large subunit: carB; carbamoyl-phosphate synthase small subunit: carA; phosphoribosylformylglycinamidine synthase subunit PurQ / glutaminase: purQ (PPZ50_07590).
L-Proline <=> (S)-1-Pyrroline-5-carboxylate. L-Proline + NAD+ <=> (S)-1-Pyrroline-5-carboxylate + NADH + H+ (R01248, EC 1.5.1.2). Catalysed by pyrroline-5-carboxylate reductase: proC (PPZ50_12720).
L-Proline <=> (S)-1-Pyrroline-5-carboxylate. L-Proline + NADP+ <=> (S)-1-Pyrroline-5-carboxylate + NADPH + H+ (R01251, EC 1.5.1.2). Catalysed by pyrroline-5-carboxylate reductase: proC.
L-Proline <=> (S)-1-Pyrroline-5-carboxylate. L-Proline + Quinone <=> (S)-1-Pyrroline-5-carboxylate + Hydroquinone (R01253, EC 1.5.5.2). Catalysed by RHH-type transcriptional regulator, proline utilization regulon repressor / proline dehydrogenase / delta 1-pyrroline-5-carboxylate dehydrogenase: putA (PPZ50_13515).
Links D-Glyceraldehyde and D-Glycerate. D-Glyceraldehyde + NAD+ + H2O <=> D-Glycerate + NADH + H+ (R01752, EC 1.2.1.3). Catalysed by aldehyde dehydrogenase (NAD+): PPZ50_10810.
CDP-diacylglycerol <=> Phosphatidylserine. CDP-diacylglycerol + L-Serine <=> CMP + Phosphatidylserine (R01800, EC 2.7.8.8). Catalysed by CDP-diacylglycerol---serine O-phosphatidyltransferase: PPZ50_11435.
Phosphatidylserine <=> Phosphatidylethanolamine. Phosphatidylserine <=> Phosphatidylethanolamine + CO2 (R02055, EC 4.1.1.65). Catalysed by phosphatidylserine decarboxylase: asd (PPZ50_00580), asd (PPZ50_11205), PPZ50_11440.
Phosphatidate <=> CDP-diacylglycerol. CTP + Phosphatidate <=> Diphosphate + CDP-diacylglycerol (R01799, EC 2.7.7.41). Catalysed by phosphatidate cytidylyltransferase: PPZ50_11400.
Phosphatidylcholine <=> 1,2-Diacyl-sn-glycerol. Phosphatidylcholine + H2O <=> 1,2-Diacyl-sn-glycerol + Choline phosphate (R01312, EC 3.1.4.3). Catalysed by phospholipase C: PPZ50_05110.
Phosphatidylethanolamine <=> 1,2-Diacyl-sn-glycerol. Phosphatidylethanolamine + H2O <=> 1,2-Diacyl-sn-glycerol + Ethanolamine phosphate (R02052, EC 3.1.4.3). Catalysed by phospholipase C: PPZ50_05110.
Phosphatidylethanolamine <=> Phosphatidyl-N-methylethanolamine. S-Adenosyl-L-methionine + Phosphatidylethanolamine <=> S-Adenosyl-L-homocysteine + Phosphatidyl-N-methylethanolamine (R02056, EC 2.1.1.17). Catalysed by phosphatidylethanolamine/phosphatidyl-N-methylethanolamine N-methyltransferase: PPZ50_00555.
